A KEGG organism pathway
Organism: Aeromonas sp. ASNIH5 (Prokaryotes > Bacteria > other Gammaproteobacteria > Aeromonas)
Derived from the reference map by orthology, which does not show that the pathway is active here.
Only part of this genome's gene assignments is listed here.

## Genes
ffs (C2U30_03705): signal recognition particle 4.5S RNA [K01983]
ffs (C2U30_03775): signal recognition particle 4.5S RNA [K01983]
secD (C2U30_01140): preprotein translocase subunit SecD [K03072]
secD (C2U30_05155): preprotein translocase subunit SecD [K03072]
secF (C2U30_01145): preprotein translocase subunit SecF [K03074]
secF (C2U30_05150): preprotein translocase subunit SecF [K03074]
lepB (C2U30_10560): signal peptidase I [K03100; EC 3.4.21.89]
tatC (C2U30_14715): sec-independent protein translocase protein TatC [K03118]
C2U30_13985: membrane protein insertase YidC [K03217]

The pathway described above: Protein export - Aeromonas sp. ASNIH5
KEGG pathway aes03060
Class: Genetic Information Processing > Folding, sorting and degradation

The protein export is the active transport of proteins from the cytoplasm to the exterior of the cell, or to the periplasmic compartment in Gram-negative bacteria. The sec dependent pathway is the general protein export system that transports newly synthesized proteins into or across the cell membrane. The translocation channel is formed from a conserved trimeric membrane protein complex, called the Sec61/SecY complex. The twin-arginine translocation (Tat) pathway is another protein transport system that transports folded proteins in bacteria, archaea, and chloroplasts. Many Tat systems comprise three functionally different membrane proteins, TatA, TatB, and TatC, but TatA and TatE seem to have overlapping functions, with TatA having by far the more important role.
